# Hexuronide and Hexuronate Degradation (SMP0430624)

Organism: Mitsuokella jalaludinii DSM 13811
Category: Metabolite Pathway / Metabolic
Propagated by homology from SMP0000854

## Description
Beta-D-glucuronosides, D-glucuronate and D-fructuronate can be used as a source of carbon for E.coli. They are imported into E.coli's periplasmic space by membrane-associated protein (UidC/gusC), and are further imported into cytoplasm by hydrogen symporter. Beta-glucuronides undergoes hydrolysis by beta-D-glucuronidase to form D-glucuronate. D-glucuronate is isomerized by D-glucuronate isomerase to form D-fructuronate. D-fructuronate is further reduced to D-mannonate by D-mannonate oxidoreductase. D-mannonate dehydratase dehydrated to yield 2-dehydro-3-deoxy-D-gluconate. At this point, a common enzyme, 2-keto-3-deoxygluconokinase, phosphorylates 2-dehydro-3-deoxy-D-gluconate to yield 2-dehydro-3-deoxy-D-gluconate-6-phosphate. This product is then process by KHG/KDPG aldolase which in turn produces D-Glyceraldehyde 3-phosphate and Pyruvic Acid which then go into their respective sub pathways: glycolysis and pyruvate dehydrogenase. The pathway can also start from 3 other points: a hydrogen ion symporter (gluconate/fructuronate transporter GntP) of D-fructuronate, a hydrogen ion symporter (Hexuronate transporter) of aldehydo-D-galacturonate that spontaneously turns into D-tagaturonate. This compound can also be obtained by the reaction of aldehydo-L-galactonate with a NAD dependent l-galactonate oxidoreductase resulting in the release of NADH, hydrogen ion. Tagaturonate then undergoes an NADH-dependent reduction to D-altronate through an altronate oxidoreductase. D-altronate undergoes dehydration to yield 2-dehydro-3-deoxy-D-gluconate, the third and last point where the reaction can start from a hydrogen symporter of a 2-dehydro-3-deoy-D-gluconate.